One subsystem of AGORA2 Staphylococcus aureus NN54, a genome-scale metabolic model of Staphylococcus aureus NN54, version 2.01: 8 reactions and 5 genes.

- Glyceraldehyde 3-phosphate + proton + Pyruvate → Carbon dioxide + 1-deoxy-D-xylulose 5-phosphate in the cytosol. 1-deoxy-D-xylulose 5-phosphate synthase (EC 4.1.3.37), no gene assigned.
- 2-trans,6-trans,10-trans-geranylgeranyl diphosphate(3-) + Isopentenyl diphosphate → all-trans-Pentaprenyl diphosphate + Diphosphate in the cytosol. geranylgeranyltranstransferase (EC 2.5.1.81), encoded by NN54_RS03430 or NN54_RS03440.
- Isopentenyl diphosphate + all-trans-Pentaprenyl diphosphate → all-trans-Hexaprenyl diphosphate + Diphosphate in the cytosol. trans-pentaprenyltranstransferase (EC 2.5.1.90), encoded by NN54_RS03430 or NN54_RS03440.
- all-trans-Hexaprenyl diphosphate + Isopentenyl diphosphate → all-trans-Heptaprenyl diphosphate + Diphosphate in the cytosol. trans-hexaprenyltranstransferase (EC 2.5.1.30), encoded by NN54_RS03430 and NN54_RS03440.
- all-trans-Heptaprenyl diphosphate + Isopentenyl diphosphate → all-trans-Octaprenyl diphosphate + Diphosphate in the cytosol. all-trans-Heptaprenyltransferase (EC 2.5.1.90), no gene assigned.
- 2-C-methyl-D-erythritol 4-phosphate + CTP + proton → 4-(cytidine 5-diphospho)-2-C-methyl-D-erythritol + Diphosphate in the cytosol. 2-C-methyl-D-erythritol 4-phosphate cytidylyltransferase (EC 2.7.7.60), encoded by NN54_RS00720 or NN54_RS00700.
- 4-(cytidine 5-diphospho)-2-C-methyl-D-erythritol + ATP → 2-phospho-4-(cytidine 5-diphospho)-2-C-methyl-D-erythritol + ADP + proton in the cytosol. 4-(cytidine 5-diphospho)-2-C-methyl-D-erythritol kinase (EC 2.7.1.148), encoded by NN54_RS13985.
- Farnesyl diphosphate + 4 Isopentenyl diphosphate → all-trans-Heptaprenyl diphosphate + 4 Diphosphate in the cytosol. prenyl transferase (EC 2.5.1.30), no gene assigned.

Subsystem: Terpenoid backbone biosynthesis